cyclopropane fatty acid (CFA) biosynthesis in an organism or community that the file does not name
Subsystem of C_acetobutylicum (DriesClose/Validation-PaRMMoSaHN), a genome-scale metabolic model of an organism or community that the file does not name. It holds 5 reactions and 1 gene.

1. S-Adenosyl-L-methionine:unsaturated-phospholipid methyltransferase (cyclizing), EC 2.1.1.79
   S-Adenosyl-L-methionine + Phospholipid olefinic fatty acid → H+ + S-Adenosyl-homocysteine + Phospholipid cyclopropane fatty acid  (cytosol)
   Genes: BCPNCO_04645
   KEGG R03411; MetaNetX MNXR108154

2. cyclopropane fatty acid synthase (Phosphatidylethanolamine, n-C16:0), EC 2.1.1.79
   2 S-Adenosyl-L-methionine + phosphatidylethanolamine dihexadec-9enoyl → 3 H+ + 2 S-Adenosyl-homocysteine + cyclopropane phosphatidylethanolamine dihexadec-9,10-cyclo-anoyl  (cytosol)
   Genes: BCPNCO_04645

3. cyclopropane fatty acid synthase (Phosphatidylglycerol, n-C16:0), EC 2.1.1.79
   2 S-Adenosyl-L-methionine + Phosphatidylglycerol dihexadec-9-enoyl → 2 H+ + 2 S-Adenosyl-homocysteine + cyclopropane phosphatidylglycerol dihexadec-9,10-cyclo-anoyl  (cytosol)
   Genes: BCPNCO_04645

4. cyclopropane fatty acid synthase (Phosphatidylethanolamine, n-C18:0), EC 2.1.1.79
   2 S-Adenosyl-L-methionine + phosphatidylethanolamine dioctadec-11-enoyl → 3 H+ + 2 S-Adenosyl-homocysteine + cyclopropane phosphatidylethanolamine dioctadec-11,12-cyclo-anoyl  (cytosol)
   Genes: BCPNCO_04645

5. cyclopropane fatty acid synthase (Phosphatidylglycerol, n-C18:0), EC 2.1.1.79
   2 S-Adenosyl-L-methionine + Phosphatidylglycerol dioctadec-11-enoyl → 2 H+ + 2 S-Adenosyl-homocysteine + cyclopropane phosphatidylglycerol dioctadec-11,12-cyclo-anoyl  (cytosol)
   Genes: BCPNCO_04645